One subsystem of AGORA2 Acinetobacter baumannii Naval 82, a genome-scale metabolic model of Acinetobacter baumannii Naval 82, version 2.01: 11 reactions and 19 genes.

- 2 Acetyl-CoA ⇌ Acetoacetyl-CoA + CoA in the cytosol. Acetyl Coenzyme A C-Acetyltransferase (EC 2.3.1.9), encoded by (ACINNAV82_RS07250 or ACINNAV82_RS06710 or ACINNAV82_RS12075 or ACINNAV82_RS11580 or ACINNAV82_RS12030 or ACINNAV82_RS06905) or (ACINNAV82_RS06905 or ACINNAV82_RS12030 or ACINNAV82_RS11580 or ACINNAV82_RS12075 or ACINNAV82_RS06710 or ACINNAV82_RS07250). Rhea 21039; KEGG R00238; MetaNetX MNXR95194.
- chorismate + L-glutamine → anthranilate + L-glutamate + H+ + Pyruvate in the cytosol. anthranilate synthase (EC 4.1.3.27), encoded by 903921.3.1011_1.peg or 903921.3.3508_2.peg. MetaNetX MNXR32743.
- anthranilate + 5-Phospho-alpha-D-ribose 1-diphosphate → Diphosphate + N-(5-Phospho-D-ribosyl)anthranilate in the cytosol. anthranilate phosphoribosyltransferase (EC 2.4.2.18), encoded by 903921.3.3505_5.peg. MetaNetX MNXR68365.
- N-(5-Phospho-D-ribosyl)anthranilate ⇌ 1-(2-Carboxyphenylamino)-1-deoxy-D-ribulose 5-phosphate in the cytosol. phosphoribosylanthranilate isomerase (EC 5.3.1.24), encoded by 903921.3.1384_6.peg. MetaNetX MNXR4422.
- 1-(2-Carboxyphenylamino)-1-deoxy-D-ribulose 5-phosphate + H+ → C-(3-Indolyl)-glycerol 3-phosphate + CO2 + H2O in the cytosol. indole-3-glycerol-phosphate synthase (EC 4.1.1.48), encoded by 903921.3.3504_9.peg. MetaNetX MNXR3091.
- C-(3-Indolyl)-glycerol 3-phosphate + L-serine → Glyceraldehyde 3-phosphate + H2O + L-tryptophan in the cytosol. tryptophan synthase (indoleglycerol phosphate) (EC 4.2.1.20), encoded by 903921.3.1385_11.peg or 903921.3.1390_10.peg. MetaNetX MNXR7565.
- C-(3-Indolyl)-glycerol 3-phosphate ⇌ Glyceraldehyde 3-phosphate + Indole in the cytosol. (1S,2R)-1-C-(indol-3-yl)glycerol 3-phosphate (EC 4.2.1.20), encoded by ACINNAV82_RS11925 and ACINNAV82_RS11950. MetaNetX MNXR9546.
- Indole + L-serine → H2O + L-tryptophan in the cytosol. tryptophan synthase (indole) (EC 4.2.1.122, 4.2.1.20), encoded by ACINNAV82_RS11950 and ACINNAV82_RS11925.
- chorismate + Ammonium → anthranilate + H2O + H+ + Pyruvate in the cytosol. anthranilate synthase 2 (EC 4.1.3.27), encoded by ACINNAV82_RS22105 and ACINNAV82_RS10020. MetaNetX MNXR81688.
- N-formyl-L-kynurenine + H2O → L-kynurenine + Formate + H+ in the cytosol. N-Formyl-L-Kynurenine Amidohydrolase (EC 3.5.1.9), encoded by ACINNAV82_RS14030. Rhea 13012; KEGG R01959; MetaNetX MNXR99596.
- H2O + 3-hydroxy-L-kynurenine → 3-hydroxyanthranilate + L-alanine in the cytosol. 3-Hydroxy-L-Kynurenine Hydrolase (EC 3.7.1.3), encoded by ACINNAV82_RS14040. Rhea 25146; KEGG R02668; MetaNetX MNXR100656.

Genes: ACINNAV82_RS07250, ACINNAV82_RS06710, ACINNAV82_RS12075, ACINNAV82_RS11580, ACINNAV82_RS12030, ACINNAV82_RS06905, 903921.3.3505_5.peg, 903921.3.1011_1.peg, 903921.3.3508_2.peg, ACINNAV82_RS22105, ACINNAV82_RS10020, ACINNAV82_RS14030, ACINNAV82_RS14040, 903921.3.3504_9.peg, 903921.3.1384_6.peg, 903921.3.1385_11.peg, 903921.3.1390_10.peg, ACINNAV82_RS11950, ACINNAV82_RS11925

Subsystem: Tryptophan metabolism